One subsystem of filtered-Reactions.tbl (DriesClose/Validation-PaRMMoSaHN), a genome-scale metabolic model of an organism or community that the file does not name: 3 reactions and 4 genes.

1. deamido-NAD+:ammonia ligase (AMP-forming), EC 6.3.5.1
   NH3 + ATP + Deamido-NAD → 2 H+ + NAD + AMP + PPi  (cytosol)
   Genes: KMAKEL_14305

2. Deamido-NAD+:L-glutamine amido-ligase (AMP-forming), EC 6.3.5.1
   H2O + ATP + L-Glutamine + Deamido-NAD → 2 H+ + NAD + L-Glutamate + AMP + PPi  (cytosol)
   Genes: KMAKEL_14305

3. Nicotinate-nucleotide:pyrophosphate phosphoribosyltransferase (carboxylating), EC 2.4.2.19
   H+ + PRPP + Quinolinate → CO2 + PPi + Nicotinate ribonucleotide  (cytosol)
   Genes: KMAKEL_05355 or KMAKEL_05360 or KMAKEL_16890

Subsystem: NAD de novo biosynthesis III